One subsystem of Path2Models BMID000000140632, a genome-scale metabolic model of Prochlorococcus marinus (strain AS9601): 21 reactions and 12 genes.
The model assigns no subsystems; reactions are grouped by the KEGG pathway of their KEGG reaction, so a group may be only a fragment of its pathway. Arrows are two-way because the pipeline did not curate directions.

1. oxalosuccinate carboxy-lyase (2-oxoglutarate-forming), EC 1.1.1.41, 1.1.1.42, 4.1.1.-
   H(+) + oxalatosuccinate(3-) <=> CO(2) + 2-oxoglutarate  (intracellular)
   Genes: A9601_18051
   KEGG R00268

2. Isocitrate:NAD+ oxidoreductase (decarboxylating), EC 1.1.1.286, 1.1.1.41
   NAD(+) + isocitrate(3-) <=> NADH(2-) + CO(2) + 2-oxoglutarate  (intracellular)
   Genes: A9601_18051
   KEGG R00709

3. 2-oxoglutarate:ferredoxin oxidoreductase (decarboxylating), EC 1.2.7.3
   2 H(+) + CO(2) + 2 reduced ferredoxin + succinyl-CoA(5-) <=> CoA + 2 oxidized ferredoxin + 2-oxoglutarate  (intracellular)
   Genes: A9601_14971
   KEGG R01197

4. R00621, EC 1.2.4.2
   2 H(+) + 2-oxoglutarate + Thiamine diphosphate <=> CO(2) + 3-Carboxy-1-hydroxypropyl-ThPP  (intracellular)
   Genes: A9601_14971
   KEGG R00621

5. R03316, EC 1.2.4.2
   [Dihydrolipoyllysine-residue succinyltransferase] S-succinyldihydrolipoyllysine + Thiamine diphosphate <=> 3-Carboxy-1-hydroxypropyl-ThPP + Enzyme N6-(lipoyl)lysine  (intracellular)
   Genes: A9601_14971
   KEGG R03316

6. R03270, EC 1.2.4.1
   H(+) + [Dihydrolipoyllysine-residue acetyltransferase] S-acetyldihydrolipoyllysine + Thiamine diphosphate <=> 2-Hydroxyethyl-ThPP + Enzyme N6-(lipoyl)lysine  (intracellular)
   Genes: A9601_09301 or A9601_14871 or A9601_04551 or A9601_14971
   KEGG R03270

7. pyruvate:thiamin diphosphate acetaldehydetransferase (decarboxylating), EC 1.2.4.1, 2.2.1.6, 4.1.1.1
   H(+) + H(+) + pyruvate + Thiamine diphosphate <=> CO(2) + 2-Hydroxyethyl-ThPP  (intracellular)
   Genes: A9601_09301 or A9601_14871 or A9601_05821 or A9601_13311 or A9601_04551 or A9601_14971
   KEGG R00014

8. pyruvate:ferredoxin 2-oxidoreductase (CoA-acetylating), EC 1.2.7.-, 1.2.7.1
   H(+) + CO(2) + reduced ferredoxin + acetyl-CoA(4-) <=> CoA + oxidized ferredoxin + pyruvate  (intracellular)
   Genes: A9601_04551 or A9601_09301 or A9601_14871 or A9601_14971
   KEGG R01196

9. ATP:oxaloacetate carboxy-lyase (transphosphorylating;phosphoenolpyruvate-forming), EC 4.1.1.49
   CO(2) + ADP + phosphoenolpyruvate <=> ATP + oxaloacetate  (intracellular)
   Genes: A9601_17821
   KEGG R00341

10. acetyl-CoA:oxaloacetate C-acetyltransferase (thioester-hydrolysing), EC 2.3.3.1, 2.3.3.3, 4.1.3.7
   H2O + acetyl-CoA(4-) + oxaloacetate <=> H(+) + CoA + citrate  (intracellular)
   Genes: A9601_01791
   KEGG R00351

11. citrate hydro-lyase (cis-aconitate-forming), EC 4.2.1.3, 4.2.1.4
   H2O + cis-aconitate(3-) <=> citrate  (intracellular)
   Genes: A9601_19101
   KEGG R01325

12. acetyl-CoA:oxaloacetate C-acetyltransferase [(pro-S)-carboxymethyl-forming, ADP-phosphorylating], EC 2.3.3.8, 4.1.3.6
   CoA + citrate + ATP <=> acetyl-CoA(4-) + oxaloacetate + ADP + phosphate  (intracellular)
   Genes: A9601_01791
   KEGG R00352

13. acetyl-CoA:enzyme N6-(dihydrolipoyl)lysine S-acetyltransferase, EC 2.3.1.12
   dihydrolipoylprotein + acetyl-CoA(4-) <=> CoA + [Dihydrolipoyllysine-residue acetyltransferase] S-acetyldihydrolipoyllysine  (intracellular)
   Genes: A9601_04551 or A9601_09301 or A9601_14871 or A9601_14971
   KEGG R02569

14. GTP:oxaloacetate carboxy-lyase (adding GTP;phosphoenolpyruvate-forming), EC 4.1.1.32
   H(+) + oxaloacetate + GTP <=> CO(2) + GDP(2-) + phosphoenolpyruvate  (intracellular)
   Genes: A9601_17821
   KEGG R00431

15. ITP:oxaloacetate carboxy-lyase (adding ITP; phosphoenolpyruvate-forming), EC 4.1.1.32, 4.1.1.49
   H(+) + CO(2) + phosphoenolpyruvate + IDP <=> ITP(3-) + oxaloacetate  (intracellular)
   Genes: A9601_17821
   KEGG R00726

16. enzyme N6-(dihydrolipoyl)lysine:NAD+ oxidoreductase, EC 1.8.1.4
   H(+) + NADH(2-) + Enzyme N6-(lipoyl)lysine <=> dihydrolipoylprotein + NAD(+)  (intracellular)
   Genes: A9601_14971 or A9601_04551 or A9601_09301 or A9601_14871
   KEGG R07618

17. succinyl-CoA:enzyme N6-(dihydrolipoyl)lysine S-succinyltransferase, EC 2.3.1.61
   dihydrolipoylprotein + succinyl-CoA(5-) <=> CoA + [Dihydrolipoyllysine-residue succinyltransferase] S-succinyldihydrolipoyllysine  (intracellular)
   Genes: A9601_14971
   KEGG R02570

18. Isocitrate:NADP+ oxidoreductase, EC 1.1.1.42
   H(+) + oxalatosuccinate(3-) + NADPH <=> NADP(+) + isocitrate(3-)  (intracellular)
   Genes: A9601_18051
   KEGG R01899

19. isocitrate hydro-lyase (cis-aconitate-forming), EC 4.2.1.3
   H2O + cis-aconitate(3-) <=> isocitrate(3-)  (intracellular)
   Genes: A9601_19101
   KEGG R01900

20. Succinate:ubiquinone oxidoreductase, EC 1.3.5.1
   succinate(2-) + Ubiquinone <=> Ubiquinol + fumarate(2-)  (intracellular)
   Genes: A9601_12591
   KEGG R02164

21. (S)-malate hydro-lyase (fumarate-forming), EC 4.2.1.2
   H2O + fumarate(2-) <=> (S)-malate  (intracellular)
   Genes: A9601_16681
   KEGG R01082

Subsystem: Citrate cycle (TCA cycle)